# Base excision repair - Bacillus sp. H15-1
KEGG pathway bach03410
Organism: Bacillus sp. H15-1 (Prokaryotes > Bacteria > Bacilli > Bacillus)
Genes are placed on KEGG's reference pathway by orthology. The organism may not use every step.
Only part of this genome's gene assignments is listed here.
Class: Genetic Information Processing > Replication and repair

Base excision repair (BER) is the predominant DNA damage repair pathway for the processing of small base lesions, derived from oxidation and alkylation damages. BER is normally defined as DNA repair initiated by lesion-specific DNA glycosylases and completed by either of the two sub-pathways: short-patch BER where only one nucleotide is replaced and long-patch BER where 2-13 nucleotides are replaced. Each sub-pathway of BER relies on the formation of protein complexes that assemble at the site of the DNA lesion and facilitate repair in a coordinated fashion. This process of complex formation appears to provide an increase in specificity and efficiency to the BER pathway, thereby facilitating the maintenance of genome integrity by preventing the accumulation of highly toxic repair intermediates.

Genes:
* ligA (BSZ43_03635): DNA ligase (NAD+) [K01972; EC 6.5.1.2]
